One subsystem of iSS1393 (opencobra/cobratoolbox), a genome-scale metabolic model of Mus musculus: 42 reactions and 26 genes.

- 3'-Phosphoadenylyl sulfate + 17beta-hydroxy-5alpha-androstan-3-one -> H+ + Adenosine 3',5'-bisphosphate + 5alpha-Dihydrotestosterone sulfate in the cytosol. 5alpha-Dihydrotestosterone sulfotransferase, encoded by Sult2a1.
- 3'-Phosphoadenylyl sulfate + cholesterol -> H+ + Adenosine 3',5'-bisphosphate + cholesterol sulfate in the cytosol. steroid sulfotransferase (EC 2.8.2.2), encoded by Sult2b1.
- 3'-Phosphoadenylyl sulfate + 3beta-hydroxyandrost-5-en-17-one -> H+ + Adenosine 3',5'-bisphosphate + 3beta-hydroxyandrost-5-en-17-one 3-sulfate(1-) in the cytosol. Dehydroepiandrosterone sulfotransferase (EC 2.8.2.15, 2.8.2.2), encoded by Sult2a1 or Sult1e1.
- 3'-Phosphoadenylyl sulfate + Estrone cytosol -> H+ + Adenosine 3',5'-bisphosphate + estrone 3-sulfate(1-) in the cytosol. Estrogen sulfotransferase (EC 2.8.2.4), encoded by Sult1a1 or Sult1a1 or Sult1a1 or Sult1a1 or Sult1e1 or Sult1a1.
- H+ + NADPH + cortisone <-> NADP+ + cortisol in the endoplasmic reticulum. 11-beta-hydroxysteroid dehydrogenase type 1 (EC 1.1.1.146), encoded by Hsd11b1 or Hsd11b1.
- H+ + NADH + cortisone <-> NAD+ + cortisol in the endoplasmic reticulum. 11-beta-hydroxysteroid dehydrogenase type 2 (EC 1.1.1.146), encoded by Hsd11b2.
- H+ + NADPH + Estrone cytosol <-> NADP+ + Estradiol c in the cytosol. testicular 17-beta-hydroxysteroid dehydrogenase (EC 1.1.1.51, 1.1.1.62), encoded by Hsd17b8 or Hsd17b1.
- NAD+ + pregnenolone -> H+ + NADH + progesterone in the cytosol. 3 beta-hydroxysteroid dehydrogenase/delta 5-->4-isomerase type I (EC 5.3.3.1), encoded by Hsd3b2.
- H+ + NADPH + progesterone -> NADP+ + (20S)-20-hydroxypregn-4-en-3-one in the cytosol. aldo-keto reductase family 1, member C1 (chlordecone reductase; 3-alpha hydroxysteroid dehydrogenase, type I; dihydrodiol dehydrogenase 4) (EC 1.1.1.149), encoded by Akr1c21.
- NAD+ + pregnenolone -> H+ + NADH + progesterone in the endoplasmic reticulum. 3 beta-hydroxysteroid dehydrogenase/delta 5-->4-isomerase type I (EC 5.3.3.1), encoded by Hsd3b1.
- O2 + H+ + NADPH + progesterone -> H2O + NADP+ + 17alpha-hydroxyprogesterone in the endoplasmic reticulum. Cytochrome P450 17A1 (EC 1.14.99.9), encoded by Cyp17a1.
- 0.5 O2 + H+ + NADPH + 17alpha-hydroxyprogesterone -> Acetaldehyde + H2O + NADP+ + androst-4-ene-3,17-dione in the endoplasmic reticulum. Cytochrome P450 17A1 (EC 1.14.99.9), encoded by Cyp17a1.
- H+ + NADH + androst-4-ene-3,17-dione -> NAD+ + testosterone in the endoplasmic reticulum. 17-beta-hydroxysteroid dehydrogenase (EC 1.1.1.51), encoded by Hsd17b2.
- 2 O2 + NADPH + testosterone -> 2 H2O + NADP+ + Estradiol c + Formate in the endoplasmic reticulum. aromatase, encoded by Cyp19a1 or Cyp19a1.
- O2 + H+ + NADPH + Estradiol c -> H2O + NADP+ + 4,17 dihydroxy estradiol in the endoplasmic reticulum. cytochrome P450 1B1, encoded by Cyp1b1.
- O2 + H+ + NADPH + testosterone -> H2O + NADP+ + w hydroxy testosterone in the endoplasmic reticulum. cytochrome p450 P450 3A43 (EC 1.14.14.1), encoded by Cyp3a25 or Cyp3a25 or Cyp3a25.
- O2 + H+ + NADPH + testosterone -> 6 beta hydroxy testosterone + H2O + NADP+ in the endoplasmic reticulum. cytochrome p450 P450 3A7, encoded by Cyp3a13.
- H+ + NADPH + testosterone -> 17beta-hydroxy-5alpha-androstan-3-one + NADP+ in the endoplasmic reticulum. 3-oxo-5-alpha-steroid 4-dehydrogenase (EC 1.3.1.3), encoded by Srd5a2 or Srd5a1.
- 17beta-hydroxy-5alpha-androstan-3-one + UDP-D-glucuronate -> 5alpha-Dihydrotestosterone glucuronide + UDP in the endoplasmic reticulum. UDP-glucuronosyltransferase 1-10 precursor, microsomal, no gene assigned.
- H+ + NADPH + androst-4-ene-3,17-dione -> NADP+ + testosterone in the endoplasmic reticulum. testicular 17-beta-hydroxysteroid dehydrogenase (EC 1.1.1.64), encoded by Hsd17b3.
- 2 O2 + NADPH + androst-4-ene-3,17-dione -> 2 H2O + NADP+ + Estrone cytosol + Formate in the endoplasmic reticulum. aromatase, encoded by Cyp19a1 or Cyp19a1.
- H+ + NADPH + Estrone cytosol -> NADP+ + Estradiol c in the endoplasmic reticulum. testicular 17-beta-hydroxysteroid dehydrogenase (EC 1.1.1.51, 1.1.1.62), encoded by Hsd17b7.
- H+ + NADH + Estrone cytosol -> NAD+ + Estradiol c in the endoplasmic reticulum. 17-beta-hydroxysteroid dehydrogenase (EC 1.1.1.51, 1.1.1.62), encoded by Hsd17b2.
- H+ + NADPH + androst-4-ene-3,17-dione -> NADP+ + 5alpha-androstane-3,17-dione in the endoplasmic reticulum. 3-oxo-5-alpha-steroid 4-dehydrogenase (EC 1.3.1.22), encoded by Srd5a2 or Srd5a1.
- H+ + NADH + 5alpha-androstane-3,17-dione <-> androsterone + NAD+ in the endoplasmic reticulum. 3 alpha-hydroxysteroid dehydrogenase (type 3) (EC 1.1.1.50), encoded by Akr1c6.
- 1.5 O2 + androsterone + H+ + NADPH -> 2 H2O + NADP+ + 16alpha-hydroxydehydroepiandrosterone in the endoplasmic reticulum. 17-beta-hydroxysteroid dehydrogenase (type 7), encoded by Hsd17b7.
- H+ + NADH + 16alpha-hydroxydehydroepiandrosterone -> H2O + NAD+ + 5alpha-androstane-3,17-dione in the endoplasmic reticulum. 3 beta-hydroxysteroid dehydrogenase type 1, encoded by Hsd3b1.
- H+ + NADPH + 5alpha-androstane-3,17-dione <-> androsterone + NADP+ in the endoplasmic reticulum. 3 alpha-hydroxysteroid dehydrogenase (type 3) (EC 1.1.1.50), encoded by Akr1c6.
- H+ + NADPH + 16alpha-hydroxydehydroepiandrosterone -> H2O + NADP+ + 5alpha-androstane-3,17-dione in the endoplasmic reticulum. 3 beta-hydroxysteroid dehydrogenase type 1, encoded by Hsd3b1.
- O2 + H+ + NADPH + 17alpha-hydroxyprogesterone -> 11-deoxycortisol + H2O + NADP+ in the endoplasmic reticulum. Steroid 21-hydroxylase (EC 1.14.13), encoded by Cyp21a1.
- O2 + H+ + NADPH + progesterone -> 11-deoxycorticosterone + H2O + NADP+ in the endoplasmic reticulum. Steroid 21-hydroxylase (EC 1.14.13), encoded by Cyp21a1.
- NAD+ + 17alpha-hydroxypregnenolone -> H+ + NADH + 17alpha-hydroxyprogesterone in the cytosol. 3 beta-hydroxysteroid dehydrogenase/delta 5-->4-isomerase type I (EC 5.3.3.1), encoded by Hsd3b2.
- H+ + NADPH + 2 O2 + cholesterol -> 2 H2O + NADP+ + 4-methylpentanal + pregnenolone in the mitochondrion. Cytochrome P450 11A1, mitochondrial [Precursor], encoded by Cyp11a1.
- 11-deoxycorticosterone + H+ + NADPH + O2 -> H2O + NADP+ + corticosterone in the mitochondrion. Steroid 11-beta-hydroxylase, encoded by Cyp11b1.
- 11-deoxycortisol + H+ + NADPH + O2 -> H2O + NADP+ + cortisol in the mitochondrion. Steroid 11-beta-hydroxylase (EC 1.14.15.4), encoded by Cyp11b1.
- 11-deoxycorticosterone + H+ + NADPH + 2 O2 -> 2 H2O + NADP+ + aldosterone in the mitochondrion. Steroid 11-beta-hydroxylase, encoded by Cyp11b2.
- O2 + H+ + NADPH + pregnenolone -> H2O + NADP+ + 17alpha-hydroxypregnenolone in the endoplasmic reticulum. Cytochrome P450 17A1 (EC 1.14.99.9), encoded by Cyp17a1.
- NAD+ + 17alpha-hydroxypregnenolone -> H+ + NADH + 17alpha-hydroxyprogesterone in the endoplasmic reticulum. 3 beta-hydroxysteroid dehydrogenase/delta 5-->4-isomerase type I (EC 5.3.3.1), encoded by Hsd3b1.
- 0.5 O2 + H+ + NADPH + 17alpha-hydroxypregnenolone -> Acetaldehyde + H2O + NADP+ + 3beta-hydroxyandrost-5-en-17-one in the endoplasmic reticulum. Cytochrome P450 17A1 (EC 1.14.99.9), encoded by Cyp17a1.
- NAD+ + 3beta-hydroxyandrost-5-en-17-one -> H+ + NADH + androst-4-ene-3,17-dione in the endoplasmic reticulum. 3 beta-hydroxysteroid dehydrogenase/delta 5-->4-isomerase type I (EC 5.3.3.1), encoded by Hsd3b1.
- 3'-Phosphoadenylyl sulfate + pregnenolone -> H+ + Adenosine 3',5'-bisphosphate + pregnenolone sulfate in the cytosol. steroid sulfotransferase (EC 2.8.2.2), encoded by Sult2a1 or Sult2b1.
- 3'-Phosphoadenylyl sulfate + testosterone -> H+ + Adenosine 3',5'-bisphosphate + testosterone sulfate in the cytosol. testosterone sulfotransferase, encoded by Sult2a1.

Subsystem: Steroid Metabolism